AGORA2 Salmonella enterica subsp enterica serovar Typhimurium str D23580: Pentose and glucuronate interconversions
Organism: Salmonella enterica subsp enterica serovar Typhimurium str D23580
31 reactions and 53 genes.

reaction | equation | compartment | EC | gene rule | PMID
2-dehydro-3-deoxy-D-pentonate aldolase | 2-Dehydro-3-deoxy-L-pentonate <-> glycolaldehyde + Pyruvate | cytosol | - | WP_001198742.1 | -
2-Dehydro-3-deoxy-D-fuconate glycolaldehyde | 2-Dehydro-3-deoxy-D-fuconate <-> (R)-lactaldehyde + Pyruvate | cytosol | - | WP_001198742.1 | -
lacaldehyde reductase (R-propane-1,2-diol forming) | H+ + (R)-lactaldehyde + NADH <-> (R)-propane-1,2-diol + NAD+ | cytosol | 1.1.1.77 | STMMW_RS15205 or WP_000013565.1 or WP_000009249.1 | -
Lacaldehyde reductase (R-propane-1,2-diol forming), NADPH | H+ + (R)-lactaldehyde + NADPH <-> (R)-propane-1,2-diol + NADP+ | cytosol | 1.1.1.21 | STMMW_RS10750 | -
arabinose-5-phosphate isomerase | D-ribulose 5-phosphate(2-) <-> D-Arabinose 5-phosphate | cytosol | 5.3.1.13 | STMMW_RS17155 or STMMW_RS15440 | -
ATP:D-arabinose 5-phosphotransferase | D-Arabinose + ATP <-> ADP + D-Arabinose 5-phosphate + H+ | cytosol | - | STMMW_RS19745 | -
altronate hydrolase | D-Altronate -> 2-Dehydro-3-deoxy-D-gluconate + H2O | cytosol | 4.2.1.7 | STMMW_RS03580 | -
2-dehydro-3-deoxygluconokinase | 2-Dehydro-3-deoxy-D-gluconate + ATP -> 2-Dehydro-3-deoxy-D-gluconate 6-phosphate + ADP + H+ | cytosol | 2.7.1.178, 2.7.1.45 | STMMW_RS18640 | -
2-deoxy-D-gluconate 3-dehydrogenase | 2-Dehydro-3-deoxy-D-gluconate + NAD+ <-> 2,5-Diketo-3-deoxy-D-gluconate + H+ + NADH | cytosol | - | WP_000602490.1 or STMMW_RS15435 | -
L-arabinose isomerase | L-arabinose <-> L-Ribulose | cytosol | 5.3.1.4 | (STMMW_RS00515 or WP_000151691.1) or (STMMW_RS11015 or STMMW_RS20945 or WP_001170627.1 or STMMW_RS07580 or STMMW_RS10910) | -
2-deoxy-D-gluconate 3-dehydrogenase | 2-Deoxy-D-gluconate + NAD+ <-> 3-Dehydro-2-deoxy-D-gluconate + H+ + NADH | cytosol | - | WP_000602490.1 or STMMW_RS15435 | -
D ribose aldose ketose isomerase | D-ribose <-> D-ribulose | cytosol | - | STMMW_RS08875 | -
L-Galactono-1,4-lactone:oxygen 3-oxidoreductase | L-Galactono-1,4-lactone + O2 <-> L-ascorbate + Hydrogen peroxide + H+ | cytosol | - | WP_000853952.1 | -
D-Gluconate:NAD+ 5-oxidoreductase | D-gluconate + NAD+ <-> 5-Dehydro-D-gluconate + H+ + NADH | cytosol | - | WP_000998688.1 | -
D-Galactono-1,4-lactone hydroxyacylhydrolase | gamma-D-Galactonolactone + H2O <-> D-Galactonate + H+ | cytosol | - | WP_000560527.1 | -
ATP:D-galacturonate 1-phosphotransferase | ATP + D-Galacturonate <-> ADP + D-Galacturonate 1-phosphate | cytosol | - | WP_000132082.1 | -
glucuronate isomerase (D-glucuronate) | D-glucuronate <-> D-Fructuronate | cytosol | 5.3.1.12 | WP_000190182.1 or STMMW_RS16050 | -
Mannonate oxidoreductase | D-Mannonate + NAD+ <-> D-Fructuronate + H+ + NADH | cytosol | 1.1.1.57 | (STMMW_RS16045 or STMMW_RS15775 or STMMW_RS07785 or WP_001181258.1) or (WP_000379524.1 or WP_000437132.1) | -
glucuronate isomerase (D-galacturonate) | D-Galacturonate <-> D-Tagaturonate | cytosol | 5.3.1.12 | WP_000190182.1 or STMMW_RS16050 | -
3-keto-L-gulonate 6-phosphate decarboxylase | 3-keto-L-gulonate-6-phosphate + H+ -> CO2 + L-Xylulose 5-phosphate | cytosol | 4.1.1.85 | STMMW_RS22540 | -
L-ribulose-5-phosphate 3-epimerase | L-Ribulose 5-phosphate <-> L-Xylulose 5-phosphate | cytosol | 5.1.3.22, 5.-.-.- | 568708.3.3698_38.peg or 568708.3.4632_37.peg | -
D-mannonate hydrolyase | D-Mannonate -> 2-Dehydro-3-deoxy-D-gluconate + H2O | cytosol | 4.2.1.8 | WP_000815487.1 or STMMW_RS16040 | -
ATP:D-ribulose-5-phosphate 1-phosphotransferase | ATP + D-ribulose 5-phosphate(2-) <-> ADP + H+ + D-Ribulose 1,5-bisphosphate | cytosol | 2.7.1.19 | WP_001274690.1 or STMMW_RS23520 | -
L-ribulose-phosphate 4-epimerase | L-Ribulose 5-phosphate <-> D-xylulose 5-phosphate(2-) | cytosol | 5.1.3.4 | WP_000888683.1 or WP_000893169.1 or STMMW_RS00510 | -
Rhamnulokinase | ATP + L-xylulose <-> ADP + H+ + L-Xylulose 1-phosphate | cytosol | 2.7.1.5 | STMMW_RS20825 or WP_000143970.1 | -
UDP galactose:undecaprenyl-phosphate galactose phosphotransferase | Undecaprenyl phosphate + UDP-D-galactose(2-) <-> alpha-D-Galactosyl-diphosphoundecaprenol + UMP | cytosol | - | WP_000368707.1 or STMMW_RS10900 | -
UDP-glucose 4,6-hydro-lyase (UDP-4-dehydro-6-deoxy-D-glucose-forming) | UDPglucose <-> H2O + UDP-4-dehydro-6-deoxy-D-glucose | cytosol | - | STMMW_RS16040 or WP_000815487.1 | -
UDPglucoseNAD+ oxidoreductase | H2O + 2 NAD+ + UDPglucose <-> 3 H+ + 2 NADH + UDP-D-glucuronate | cytosol | 1.1.1.22 | STMMW_RS10890 or WP_000704831.1 | -
xylose isomerase | aldehydo-D-xylose <-> D-xylulose | cytosol | 5.3.1.5 | (STMMW_RS18895 or WP_001149561.1) or (WP_000790037.1 or STMMW_RS21695) | -
3-Dehydro-L-gulonate:NAD+ 2-oxidoreductase | 3-dehydro-L-gulonate + NADP+ <-> (4R,5S)-4,5,6-trihydroxy-2,3-dioxohexanoate + H+ + NADPH | cytosol | 1.1.1.130 | STMMW_RS18935 or STMMW_RS18935 | -
2,3 dioxo-L-gulonate reductase | (4R,5S)-4,5,6-trihydroxy-2,3-dioxohexanoate + H+ + NADH -> 3-dehydro-L-gulonate + NAD+ | cytosol | 1.1.1.- | STMMW_RS18935 or STMMW_RS18935 | -

Genes: WP_001198742.1, STMMW_RS18935, STMMW_RS17155, STMMW_RS15440, STMMW_RS03580, STMMW_RS19745, STMMW_RS00515, WP_000151691.1, STMMW_RS11015, STMMW_RS20945, WP_001170627.1, STMMW_RS07580, STMMW_RS10910, STMMW_RS18640, WP_000602490.1, STMMW_RS15435, STMMW_RS08875, WP_000853952.1, WP_000998688.1, WP_000560527.1, WP_000132082.1, WP_000190182.1, STMMW_RS16050, STMMW_RS22540, STMMW_RS15205, WP_000013565.1, WP_000009249.1, STMMW_RS10750, STMMW_RS16045, STMMW_RS15775, STMMW_RS07785, WP_001181258.1, WP_000379524.1, WP_000437132.1, WP_000815487.1, STMMW_RS16040, WP_001274690.1, STMMW_RS23520, 568708.3.3698_38.peg, 568708.3.4632_37.peg, WP_000888683.1, WP_000893169.1, STMMW_RS00510, STMMW_RS20825, WP_000143970.1, WP_000368707.1, STMMW_RS10900, STMMW_RS10890, WP_000704831.1, STMMW_RS18895, WP_001149561.1, WP_000790037.1, STMMW_RS21695